iSB1139_COBRA (jccvila/Estrelaetal2021_FunctionalAttractors): LPS
Organism: an organism or community that the file does not name
27 reactions and 23 genes.

reaction | equation | compartment | EC | gene rule | PMID
ENZRXN3EM_829: acyl-[acyl-carrier-protein]--UDP-N-acetylglucosamine O-acyltransferase | (R)-3-Hydroxytetradecanoyl-[acyl-carrier protein] + UDP-N-acetyl-D-glucosamine → ACP + UDP-3-O-(3-hydroxymyristoyl)-N-acetylglucosamine | cytoplasm | 2.3.1.129 | 1_PFLU1282 | -
ENZRXN3EM_52: LpxC; UDP-3-O-[3-hydroxymyristoyl] N-acetylglucosamine deacetylase | H2O + UDP-3-O-(3-hydroxymyristoyl)-N-acetylglucosamine ⇌ acetate + UDP-3-O-(3-hydroxymyristoyl)glucosamine | cytoplasm | - | 1_PFLU0953 | -
ENZRXN3EM_80: LpxD; UDP-3-O-[3-hydroxymyristoyl] glucosamine N-acyltransferase | (R)-3-Hydroxytetradecanoyl-[acyl-carrier protein] + UDP-3-O-(3-hydroxymyristoyl)glucosamine ⇌ ACP + UDP-2,3-bis(3-hydroxymyristoyl)glucosamine | cytoplasm | 2.3.1.- | 1_PFLU1280 | -
ENZRXN3EM_828: lipid-A-disaccharide synthase | 2,3-bis(3-hydroxymyristoyl)-beta-D-glucosaminyl 1-phosphate + UDP-2,3-bis(3-hydroxymyristoyl)glucosamine → lipid A disaccharide + UDP | cytoplasm | 2.4.1.182 | 1_PFLU1283 | -
ENZRXN3EM_567: tetraacyldisaccharide 4'-kinase | ATP + lipid A disaccharide → ADP + lipid IVA | cytoplasm | 2.7.1.130 | 1_PFLU3772 | -
ENZRXN3EM_1047: 3-deoxy-d-manno-octulosonic-acid transferase | CMP-3-deoxy-D-manno-octulosonate + lipid IVA ⇌ (KDO)-lipid IVA + CMP | cytoplasm | 2.-.-.- | 1_PFLU0490 | -
ENZRXN3EM_1844: KDO transferase | (KDO)-lipid IVA + CMP-3-deoxy-D-manno-octulosonate ⇌ CMP + KDO2-lipid IVA | cytoplasm | 2.-.-.- | 1_PFLU0490 | -
ENZRXN3EM_1022__ENZRXN3EM_1369: lipid A biosynthesis lauroyl acyltransferase__lipid A biosynthesis lauroyl acyltransferase | Dodecanoyl-ACP (n-C12:0ACP) + KDO2-lipid IVA ⇌ ACP + KDO2-(lauroyl)-lipid IVA | cytoplasm | 2.3.1.- | (1_PFLU0013) or (1_PFLU4368) | -
ENZRXN3EM_1852: myristoyl-acyl carrier protein (ACP)-dependent acyltransferase | KDO2-(lauroyl)-lipid IVA + myristoylACP ⇌ ACP + KDO2-lipid A | cytoplasm | 2.3.1.- | 1_PFLU4368 | -
ENZRXN3EM_33: WaaC / RfaC; lipopolysaccharide heptosyltransferase-1 | ADP-L-glycero-D-manno-heptose + KDO2-lipid A ⇌ ADP + heptosyl-KDO2-lipid A | cytoplasm | 2.4.-.- | 1_PFLU0463 | -
ENZRXN3EM_1046: ADP-heptose--LPS heptosyltransferase II | ADP-L-glycero-D-manno-heptose + heptosyl-KDO2-lipid A ⇌ ADP + heptosyl2-KDO2-lipid A | cytoplasm | - | 1_PFLU0462 | -
ENZRXN3EM_1581: lipopolysaccharide glucosyltransferase I | heptosyl2-KDO2-lipid A + UDP-D-glucose ⇌ glucosyl-heptosyl2-KDO2-lipid A + UDP | cytoplasm | 2.4.1.58 | 1_PFLU0464 | -
ENZRXN3EM_1579: lipopolysaccharide core biosynthesis protein | ATP + glucosyl-heptosyl2-KDO2-lipid A ⇌ ADP + glucosyl-heptosyl2-KDO2-lipid A-phosphate | cytoplasm | 2.7.1.- | 1_PFLU0465 | -
ENZRXN3EM_3456__ENZRXN3EM_3458: palmitoleoyl acyltransferase__palmitoleoyl acyltransferase | cis-hexadec-9-enoyl-[acyl-carrier protein] (n-C16:1) + KDO2-lipid IVA ⇌ ACP + KDO2-(palmitoleoyl)-lipid IVA | cytoplasm | 2.3.1.- | (1_PFLU4368) or (1_PFLU0013) | -
ENZRXN3EM_3452__ENZRXN3EM_3454: myristoyl-acyl carrier protein (ACP)-dependent acyltransferase__myristoyl-acyl carrier protein (ACP)-dependent acyltransferase | KDO2-(palmitoleoyl)-lipid IVA + myristoylACP ⇌ ACP + KDO2-lipid A, cold adapted | cytoplasm | 2.3.1.- | (1_PFLU4368) or (1_PFLU0013) | -
ENZRXN3EM_3924: UDP-2,3-diacylglucosamine hydrolase | H2O + UDP-2,3-bis(3-hydroxymyristoyl)glucosamine ⇌ 2,3-bis(3-hydroxymyristoyl)-beta-D-glucosaminyl 1-phosphate + UMP | cytoplasm | - | 1_PFLU3874 | -
ENZRXN3EM_822: 2-dehydro-3-deoxyphosphooctonate aldolase | D-arabinose 5-phosphate + H2O + phosphoenolpyruvate → 3-deoxy-D-manno-octulosonate 8-P + phosphate | cytoplasm | 2.5.1.55 | 1_PFLU1290 | -
ENZRXN3EM_887: 3-deoxy-D-manno-octulosonate 8-phosphate phosphatase | 3-deoxy-D-manno-octulosonate 8-P + H2O → 3-deoxy-D-manno-octulosonate + phosphate | cytoplasm | 3.1.3.45 | 1_PFLU0886 | -
ENZRXN3EM_568: 3-deoxy-manno-octulosonate cytidylyltransferase | 3-deoxy-D-manno-octulosonate + CTP → CMP-3-deoxy-D-manno-octulosonate + diphosphate | cytoplasm | 2.7.7.38 | 1_PFLU3770 | -
ENZRXN3EM_886: arabinose 5-phosphate isomerase | D-arabinose 5-phosphate ⇌ D-ribulose-5-phosphate | cytoplasm | 5.3.1.13 | 1_PFLU0887 | -
ENZRXN3EM_1715: D-sedoheptulose 7-phosphate isomerase | D-sedoheptulose-7-phosphate ⇌ D-alpha,beta-D-heptose-7-phosphate | cytoplasm | - | 1_PFLU0933 | -
ENZRXN3EM_28: bifunctional protein HldE - core lipopolysaccharide biosynthesis | ATP + D-alpha,beta-D-heptose-7-phosphate ⇌ ADP + D-beta-D-heptose-1,7-bisphosphate | cytoplasm | - | 1_PFLU0482 | -
ENZRXN3EM_1020: D,D-heptose 1,7-bisphosphate phosphatase | D-beta-D-heptose-1,7-bisphosphate → D-beta-D-heptose-1-phosphate + phosphate | cytoplasm | - | 1_PFLU0009 | -
ENZRXN3EM_29: bifunctional protein HldE - core lipopolysaccharide biosynthesis | ATP + D-beta-D-heptose-1-phosphate → ADP-D-glycero-D-manno-heptose + diphosphate | cytoplasm | - | 1_PFLU0482 | -
ENZRXN3EM_825: ADP-L-glycero-D-mannoheptose-6-epimerase | ADP-D-glycero-D-manno-heptose → ADP-L-glycero-D-manno-heptose | cytoplasm | 5.1.3.20 | 1_PFLU0483 | -
ENZRXN3EM_1037: putative dTDP-4-dehydrorhamnose reductase | dTDP-alpha-L-rhamnose + NADP+ ⇌ dTDP-4-dehydro-6-deoxy-L-mannose + H+ + NADPH | cytoplasm | 1.1.1.133 | 1_PFLU0288 | -
ENZRXN3EM_1113: UDP-N-acetylglucosamine2-epimerase | UDP-N-acetyl-D-glucosamine ⇌ UDP-N-acetyl-D-mannosamine | cytoplasm | 5.1.3.14 | 1_PFLU1659 | -

Genes: 1_PFLU0490, 1_PFLU1283, 1_PFLU3770, 1_PFLU0886, 1_PFLU1280, 1_PFLU1282, 1_PFLU0483, 1_PFLU0482, 1_PFLU1290, 1_PFLU0887, 1_PFLU0009, 1_PFLU0013, 1_PFLU4368, 1_PFLU0933, 1_PFLU0288, 1_PFLU0465, 1_PFLU0464, 1_PFLU0462, 1_PFLU0463, 1_PFLU3772, 1_PFLU3874, 1_PFLU0953, 1_PFLU1659